Path2Models BMID000000141046: D-Arginine and D-ornithine metabolism
Organism: Bordetella petrii (strain ATCC BAA-461 / DSM 12804 / CCUG 43448)
3 reactions and 1 gene.
The model assigns no subsystems; reactions are grouped by the KEGG pathway of their KEGG reaction, so a group may be only a fragment of its pathway. Arrows are two-way because the pipeline did not curate directions.

reaction | equation | compartment | EC | gene rule | PMID
MNXR15203_i: D-Arginine:2-oxoglutarate aminotransferase | D-argininium(1+) + a 2-oxocarboxylate <-> 5-guanidino-2-oxopentanoate + a D-amino acid | intracellular | 2.6.1.21 | Bpet4806 | -
MNXR15056_i: D-Ornithine:2-oxoglutarate aminotransferase | D-ornithinium(1+) + a 2-oxocarboxylate <-> 5-amino-2-oxopentanoic acid zwitterion + a D-amino acid | intracellular | 2.6.1.21 | Bpet4806 | -
MNXR1771_i: D-Ornithine:oxygen oxidoreductase (deaminating) | NH4(+) + 5-amino-2-oxopentanoic acid zwitterion + hydrogen peroxide <-> D-ornithinium(1+) + H2O + dioxygen | intracellular | 1.4.3.3 | Bpet4806 | -